Glycine and Serine Metabolism in an organism or community that the file does not name
Subsystem of NT5008 (franciscozorrilla/melanie_screen_GEMs), a genome-scale metabolic model of an organism or community that the file does not name. It holds 12 reactions and 9 genes.
The model file names no subsystems; reactions are grouped by the subsystem or pathway that their identifiers have in BiGG, VMH, KEGG or MetaCyc, so a group may be only a fragment of its pathway.

1. D-serine dehydrogenase
   NADP+ + D-Serine ⇌ 2-Aminomalonate semialdehyde + H+ + NADPH  (cytosol)

2. L-serine dehydrogenase, EC 1.1.1.276
   NADP+ + L-Serine ⇌ 2-Aminomalonate semialdehyde + H+ + NADPH  (cytosol)

3. Glycerate kinase, EC 2.7.1.31
   ATP + (R)-Glycerate → D-Glycerate 2-phosphate + ADP + H+  (cytosol)
   Genes: NZ_AAXG02000047_1_68

4. Phosphoglycerate dehydrogenase, EC 1.1.1.95
   3-Phospho-D-glycerate + NAD+ → 3-Phosphohydroxypyruvate + H+ + NADH  (cytosol)
   Genes: NZ_AAXG02000019_1_23

5. Phosphoserine transaminase, EC 2.6.1.52
   3-Phosphohydroxypyruvate + L-Glutamate → 2-Oxoglutarate + O-Phospho-L-serine  (cytosol)
   Genes: NZ_AAXG02000019_1_22

6. Phosphoserine phosphatase (L-serine), EC 3.1.3.3
   H2O + O-Phospho-L-serine → Phosphate + L-Serine  (cytosol)
   Genes: NZ_AAXG02000032_1_277 or NZ_AAXG02000057_1_18

7. Glycine hydroxymethyltransferase, reversible, EC 2.1.2.1
   L-Serine + 5,6,7,8-Tetrahydrofolate ⇌ Glycine + H2O + 5,10-Methylenetetrahydrofolate  (cytosol)
   Genes: NZ_AAXG02000012_1_203

8. Glycine C-acetyltransferase, EC 2.3.1.37
   Acetyl-CoA + Glycine ⇌ L-2-Amino-3-oxobutanoate + CoA  (cytosol)

9. L-serine deaminase, EC 4.3.1.19
   L-Serine → Ammonium + Pyruvate  (cytosol)
   Genes: NZ_AAXG02000001_1_125 or (NZ_AAXG02000047_1_20 and NZ_AAXG02000047_1_21)

10. Sarcosine oxidase, EC 1.5.3.1
   H2O + O2 + Sarcosine → Formaldehyde + Glycine + Hydrogen peroxide  (cytosol)

11. D-serine deaminase, EC 4.3.1.18
   D-Serine → Ammonium + Pyruvate  (cytosol)

12. L-threonine dehydrogenase, EC 1.1.1.103
   NAD+ + L-Threonine → L-2-Amino-3-oxobutanoate + H+ + NADH  (cytosol)

Genes: NZ_AAXG02000012_1_203, NZ_AAXG02000047_1_68, NZ_AAXG02000019_1_23, NZ_AAXG02000019_1_22, NZ_AAXG02000032_1_277, NZ_AAXG02000057_1_18, NZ_AAXG02000001_1_125, NZ_AAXG02000047_1_20, NZ_AAXG02000047_1_21